BP (cumbof/muODE): acetylene degradation
Organism: an organism or community that the file does not name
23 reactions and 7 genes.

1. ATP:acetate phosphotransferase (rxn00225_c0), EC 2.7.2.1
   ATP + Acetate <=> ADP + Acetylphosphate  (cytosol)
   Genes: ABXX02000001_1_43 or ABXX02000003_1_101

2. acetyl-CoA:phosphate acetyltransferase (rxn00173_c0), EC 2.3.1.8
   Phosphate + Acetyl-CoA <=> CoA + Acetylphosphate  (cytosol)
   Genes: ABXX02000003_1_100

3. Ethanol:NAD+ oxidoreductase (rxn00543_c0), EC 1.1.1.1
   NAD + Ethanol <=> H+ + NADH + Acetaldehyde  (cytosol)
   Genes: ABXX02000001_1_194 or ABXX02000001_1_288

4. acetaldehyde:NAD+ oxidoreductase (CoA-acetylating) (rxn00171_c0), EC 1.2.1.10
   NAD + CoA + Acetaldehyde <=> H+ + NADH + Acetyl-CoA  (cytosol)
   Genes: ABXX02000001_1_288

5. Glycerol:NAD+ oxidoreductase (rxn00763_c0), EC 1.1.1.1
   NAD + Glycerol <=> H+ + NADH + D-Glyceraldehyde  (cytosol)
   Genes: ABXX02000001_1_194 or ABXX02000001_1_288 or ABXX02000001_1_387 or ABXX02000002_1_301

6. butanal:NAD+ oxidoreductase (CoA-acylating) (rxn00869_c0), EC 1.2.1.10
   NAD + CoA + Butanal <=> H+ + NADH + Butyryl-CoA  (cytosol)
   Genes: ABXX02000001_1_288

7. ATP:propanoate phosphotransferase (rxn00985_c0), EC 2.7.2.15, 2.7.2.1
   ATP + Propionate <=> ADP + Propionyl phosphate  (cytosol)
   Genes: ABXX02000001_1_43 or ABXX02000003_1_101

8. Retinol:NAD+ oxidoreductase (rxn01530_c0), EC 1.1.1.1
   NAD + Retinol <=> H+ + NADH + Retinal  (cytosol)
   Genes: ABXX02000001_1_194 or ABXX02000001_1_288

9. (R)-Mevalonate:NAD+ oxidoreductase (rxn01608_c0), EC 1.1.1.1
   NADH + Mevaldate => NAD + Mevalonic acid  (cytosol)
   Genes: ABXX02000001_1_194 or ABXX02000001_1_288

10. Propane-1,3-diol:NAD+ 1-oxidoreductase (rxn01710_c0), EC 1.1.1.1
   H+ + NADH + Propanal <=> NAD + Optal  (cytosol)
   Genes: ABXX02000001_1_194 or ABXX02000001_1_288

11. Phenylethylalcohol:NAD+ oxidoreductase (rxn01902_c0), EC 1.1.1.1
   NAD + 2-phenylethanol <=> H+ + NADH + alpha-Tolualdehyde  (cytosol)
   Genes: ABXX02000001_1_194 or ABXX02000001_1_288

12. 4-Hydroxyphenylethanol:NAD+ oxidoreductase (rxn02996_c0), EC 1.1.1.1
   NAD + Tyrosol <=> H+ + NADH + 4-Hydroxyphenylacetaldehyde  (cytosol)
   Genes: ABXX02000001_1_194 or ABXX02000001_1_288

13. rxn03282 (rxn03282_c0), EC 1.1.1.1
   NAD + 5beta-Cholestane-3alpha,7alpha,26-triol <=> H+ + NADH + 3alpha,7alpha-Dihydroxy-5beta-cholestan-26-al  (cytosol)
   Genes: ABXX02000001_1_194 or ABXX02000001_1_288

14. 3,4-Dihydroxyphenylethyleneglycol:NAD+ oxidoreductase (rxn03333_c0), EC 1.1.1.1
   NAD + 3,4-Dihydroxyphenylethyleneglycol <=> H+ + NADH + 3,4-Dihydroxymandelaldehyde  (cytosol)
   Genes: ABXX02000001_1_194 or ABXX02000001_1_288

15. 3-Methylbutanol:NAD(P) oxidoreductase (rxn03955_c0), EC 1.1.1.1
   NAD + Isoamyl alcohol <=> H+ + NADH + 3-Methylbutanal  (cytosol)
   Genes: ABXX02000001_1_194 or ABXX02000001_1_288

16. 1-hydroxymethylnaphthalene:NAD+ oxidoreductase (rxn04726_c0), EC 1.1.1.1
   NAD + 1-Naphthalenemethanol <=> H+ + NADH + 1-Naphthaldehyde  (cytosol)
   Genes: ABXX02000001_1_194 or ABXX02000001_1_288

17. (2-naphthyl)methanol:NAD+ oxidoreductase (rxn04736_c0), EC 1.1.1.1
   NAD + (2-Naphthyl)methanol <=> H+ + NADH + 2-Naphthaldehyde  (cytosol)
   Genes: ABXX02000001_1_194 or ABXX02000001_1_288

18. Trichloroethanol:NAD+ oxidoreductase (rxn04908_c0), EC 1.1.1.1
   H+ + NADH + Chloral hydrate => H2O + NAD + Trichloroethanol  (cytosol)
   Genes: ABXX02000001_1_194 or ABXX02000001_1_288

19. alcophosphamide:NAD+ oxidoreductase (rxn11809_c0), EC 1.1.1.1
   H+ + NADH + Aldophosphamide <=> NAD + Alcophosphamide  (cytosol)
   Genes: ABXX02000001_1_194 or ABXX02000001_1_288

20. 2-phenyl-1,3-propanediol monocarbamate:NAD+ oxidoreductase (rxn11834_c0), EC 1.1.1.1
   NAD + 2-Phenyl-1,3-propanediol monocarbamate <=> H+ + NADH + 3-Carbamoyl-2-phenylpropionaldehyde  (cytosol)
   Genes: ABXX02000001_1_194 or ABXX02000001_1_288

21. 4-hydroxy-5-phenyltetrahydro-1,3-oxazin-2-one:NAD+ oxidoreductase (rxn11838_c0), EC 1.1.1.1
   NAD + 4-Hydroxy-5-phenyltetrahydro-1,3-oxazin-2-one <=> H+ + NADH + 5-Phenyl-1,3-oxazinane-2,4-dione  (cytosol)
   Genes: ABXX02000001_1_194 or ABXX02000001_1_288

22. trans-3-Chloro-2-propene-1-ol:NAD+ oxidoreductase (rxn14054_c0), EC 1.1.1.1
   NAD + trans-3-Chloro-2-propene-1-ol <=> H+ + NADH + 3-Chloroallyl aldehyde  (cytosol)
   Genes: ABXX02000001_1_194 or ABXX02000001_1_288

23. cis-3-Chloro-2-propene-1-ol:NAD+ oxidoreductase (rxn14089_c0), EC 1.1.1.1
   NAD + cis-3-Chloro-2-propene-1-ol <=> H+ + NADH + cis-3-Chloroallyl aldehyde  (cytosol)
   Genes: ABXX02000001_1_194 or ABXX02000001_1_288